Taurine and hypotaurine metabolism in an organism or community that the file does not name
Subsystem of Escherichia_30 (cgj-tang/MAMBO_MCMC_run), a genome-scale metabolic model of an organism or community that the file does not name. It holds 3 reactions and 4 genes.
The model file names no subsystems; reactions are grouped by the subsystem or pathway that their identifiers have in BiGG, VMH, KEGG or MetaCyc, so a group may be only a fragment of its pathway.

reaction | equation | compartment | EC | gene rule | PMID
ATP:acetate phosphotransferase | ATP + Acetate + H+ ⇌ ADP + Acetylphosphate | cytosol_0 | 2.7.2.1, 2.7.2.15 | (kb|g.2944.peg.783) or (kb|g.2944.peg.1871) | -
Acetyl-CoA:orthophosphate acetyltransferase | Phosphate + Acetyl-CoA + H+ ⇌ CoA + Acetylphosphate | cytosol_0 | 2.3.1.8 | kb|g.2944.peg.1945 | -
Taurine, 2-oxoglutarate:O2 oxidoreductase (sulfite-forming) | O2 + 2-Oxoglutarate + Taurine → CO2 + Succinate + Sulfite + Aminoacetaldehyde | cytosol_0 | 1.14.11.17 | kb|g.2944.peg.386 | -